One subsystem of AGORA2 Acinetobacter radioresistens SK82, a genome-scale metabolic model of Acinetobacter radioresistens SK82, version 2.01: 9 reactions and 31 genes.

1. 3, 4-Dihydroxyphenylethyleneglycol:NAD+ Oxidoreductase, EC 1.1.1.1
   3,4-Dihydroxymandelaldehyde + H+ + NADH <=> 3,4-Dihydroxyphenylethyleneglycol + NAD+  (cytosol)
   Genes: WP_005404268.1 or WP_005015450.1 or ACIRA0001_RS06180 or WP_005017676.1 or ACIRA0001_RS00140 or WP_005015408.1 or mdh or ACIRA0001_RS03890 or WP_005015467.1 or DOM24_RS03275 or WP_005019968.1 or ACIRA0001_RS06290

2. 5 carboxymethyl 2 hydroxymuconate delta isomerase, EC 5.3.3.10
   5-Carboxymethyl-2-hydroxymuconate <=> 5-Carboxy-2-oxohept-3-enedioate  (cytosol)
   Genes: ACIRA0001_RS06190

3. Arogenate dehydrogenase (NAD+), EC 1.3.1.43
   L-Arogenate + NAD+ <=> CO2 + NADH + L-tyrosine  (cytosol)
   Genes: 596318.3.2830_23_6.peg

4. Tyrosine Transaminase, EC 2.6.1.1, 2.6.1.5, 2.6.1.57, 2.6.1.9
   2-Oxoglutarate + L-tyrosine <=> 3-(4-hydroxyphenyl)pyruvate + L-glutamate  (cytosol)
   Genes: 596318.3.239_20.peg or 596318.3.28_21.peg or 596318.3.957_21.peg or 596318.3.971_16.peg

5. 4-Hydroxyphenylpyruvate:Oxygen Oxidoreductase, EC 1.13.11.27
   3-(4-hydroxyphenyl)pyruvate + O2 => CO2 + homogentisate  (cytosol)
   Genes: (hppD or ACIRA0001_RS05090) or (ACIRA0001_RS05090 or hppD)

6. 3-Maleylpyruvate cis-trans-isomerase
   Maleylpyruvate <=> 3-Fumarylpyruvate  (cytosol)
   Genes: DOM24_RS10365 or WP_005014559.1 or DOM24_RS00085 or WP_005014733.1

7. prephenate dehydrogenase, EC 1.3.1.12
   NAD+ + Prephenate => 3-(4-hydroxyphenyl)pyruvate + CO2 + NADH  (cytosol)
   Genes: 596318.3.2830_23_6.peg

8. PrephenateNADP+ oxidoreductase(decarboxylating), EC 1.3.1.13
   NADP+ + Prephenate => 3-(4-hydroxyphenyl)pyruvate + CO2 + NADPH  (cytosol)
   Genes: ACIRA0001_RS14715

9. ATP:[protein]-L-tyrosine O-phosphotransferase (receptor-type)
   ATP + H+ + Protein tyrosine <=> Protein Tyrosine Phosphate + ADP  (cytosol)
   Genes: WP_005404097.1 or WP_005019557.1 or WP_005014374.1 or WP_005017153.1 or WP_005017755.1 or DOM24_RS07225

Subsystem: Tyrosine metabolism